# Fatty acid metabolism - Olsenella sp. oral taxon 807
KEGG pathway olo01212
Organism: Olsenella sp. oral taxon 807 (Prokaryotes > Bacteria > Actinomycetota > Olsenella)
Genes are placed on KEGG's reference pathway by orthology. The organism may not use every step.
Class: Pathway map

Fatty acid biosynthesis, elongation (module M00083, complete in this genome):
Step 1: Acetyl-[acyl-carrier protein] + Malonyl-[acyl-carrier protein] => Acetoacetyl-[acp]. Acetyl-[acyl-carrier protein] + Malonyl-[acyl-carrier protein] <=> Acetoacetyl-[acp] + CO2 + Acyl-carrier protein (R04355, EC 2.3.1.179). Catalysed by 3-oxoacyl-[acyl-carrier-protein] synthase II: ADJ70_07935.
Step 2: Acetoacetyl-[acp] => (3R)-3-Hydroxybutanoyl-[acyl-carrier protein]. (3R)-3-Hydroxybutanoyl-[acyl-carrier protein] + NADP+ <=> Acetoacetyl-[acp] + NADPH + H+ (R04533, EC 1.1.1.100). Catalysed by 3-oxoacyl-[acyl-carrier protein] reductase: ADJ70_07930.
Step 3: (3R)-3-Hydroxybutanoyl-[acyl-carrier protein] => But-2-enoyl-[acyl-carrier protein]. (3R)-3-Hydroxybutanoyl-[acyl-carrier protein] <=> But-2-enoyl-[acyl-carrier protein] + H2O (R04428, EC 4.2.1.59). Catalysed by 3-hydroxyacyl-[acyl-carrier-protein] dehydratase: ADJ70_07945.
Step 4: But-2-enoyl-[acyl-carrier protein] => Butyryl-[acp]. Butyryl-[acp] + NAD+ <=> But-2-enoyl-[acyl-carrier protein] + NADH + H+ (R04429, EC 1.3.1.9). Catalysed by enoyl-[acyl-carrier protein] reductase II: ADJ70_07920.
Step 5: Butyryl-[acp] + Malonyl-[acyl-carrier protein] => 3-Oxohexanoyl-[acp]. Butyryl-[acp] + Malonyl-[acyl-carrier protein] <=> 3-Oxohexanoyl-[acp] + CO2 + Acyl-carrier protein (R04952, EC 2.3.1.179). Catalysed by 3-oxoacyl-[acyl-carrier-protein] synthase II: ADJ70_07935.
Step 6: 3-Oxohexanoyl-[acp] => (3R)-3-Hydroxyhexanoyl-[acyl-carrier protein]. (3R)-3-Hydroxyhexanoyl-[acyl-carrier protein] + NADP+ <=> 3-Oxohexanoyl-[acp] + NADPH + H+ (R04953, EC 1.1.1.100). Catalysed by 3-oxoacyl-[acyl-carrier protein] reductase: ADJ70_07930.
Step 7: (3R)-3-Hydroxyhexanoyl-[acyl-carrier protein] => trans-Hex-2-enoyl-[acp]. (3R)-3-Hydroxyhexanoyl-[acyl-carrier protein] <=> trans-Hex-2-enoyl-[acp] + H2O (R04954, EC 4.2.1.59). Catalysed by 3-hydroxyacyl-[acyl-carrier-protein] dehydratase: ADJ70_07945.
Step 8: trans-Hex-2-enoyl-[acp] => Hexanoyl-[acp]. Hexanoyl-[acp] + NAD+ <=> trans-Hex-2-enoyl-[acp] + NADH + H+ (R04955, EC 1.3.1.9). Catalysed by enoyl-[acyl-carrier protein] reductase II: ADJ70_07920.
Step 9: Hexanoyl-[acp] + Malonyl-[acyl-carrier protein] => 3-Oxooctanoyl-[acp]. Hexanoyl-[acp] + Malonyl-[acyl-carrier protein] <=> 3-Oxooctanoyl-[acp] + CO2 + Acyl-carrier protein (R04957, EC 2.3.1.179). Catalysed by 3-oxoacyl-[acyl-carrier-protein] synthase II: ADJ70_07935.
Step 10: 3-Oxooctanoyl-[acp] => (3R)-3-Hydroxyoctanoyl-[acyl-carrier protein]. (3R)-3-Hydroxyoctanoyl-[acyl-carrier protein] + NADP+ <=> 3-Oxooctanoyl-[acp] + NADPH + H+ (R04536, EC 1.1.1.100). Catalysed by 3-oxoacyl-[acyl-carrier protein] reductase: ADJ70_07930.
Step 11: (3R)-3-Hydroxyoctanoyl-[acyl-carrier protein] => trans-Oct-2-enoyl-[acp]. (3R)-3-Hydroxyoctanoyl-[acyl-carrier protein] <=> trans-Oct-2-enoyl-[acp] + H2O (R04537, EC 4.2.1.59). Catalysed by 3-hydroxyacyl-[acyl-carrier-protein] dehydratase: ADJ70_07945.
Step 12: trans-Oct-2-enoyl-[acp] => Octanoyl-[acp]. Octanoyl-[acp] + NAD+ <=> trans-Oct-2-enoyl-[acp] + NADH + H+ (R04958, EC 1.3.1.9). Catalysed by enoyl-[acyl-carrier protein] reductase II: ADJ70_07920.
Step 13: Octanoyl-[acp] + Malonyl-[acyl-carrier protein] => 3-Oxodecanoyl-[acp]. Octanoyl-[acp] + Malonyl-[acyl-carrier protein] <=> 3-Oxodecanoyl-[acp] + CO2 + Acyl-carrier protein (R04960, EC 2.3.1.179). Catalysed by 3-oxoacyl-[acyl-carrier-protein] synthase II: ADJ70_07935.
Step 14: 3-Oxodecanoyl-[acp] => (3R)-3-Hydroxydecanoyl-[acyl-carrier protein]. (3R)-3-Hydroxydecanoyl-[acyl-carrier protein] + NADP+ <=> 3-Oxodecanoyl-[acp] + NADPH (R04534, EC 1.1.1.100). Catalysed by 3-oxoacyl-[acyl-carrier protein] reductase: ADJ70_07930.
Step 15: (3R)-3-Hydroxydecanoyl-[acyl-carrier protein] => trans-Dec-2-enoyl-[acp]. (3R)-3-Hydroxydecanoyl-[acyl-carrier protein] <=> trans-Dec-2-enoyl-[acp] + H2O (R04535, EC 4.2.1.59). Catalysed by 3-hydroxyacyl-[acyl-carrier-protein] dehydratase: ADJ70_07945.
Step 16: trans-Dec-2-enoyl-[acp] => Decanoyl-[acp]. Decanoyl-[acp] + NAD+ <=> trans-Dec-2-enoyl-[acp] + NADH + H+ (R04961, EC 1.3.1.9). Catalysed by enoyl-[acyl-carrier protein] reductase II: ADJ70_07920.
Step 17: Decanoyl-[acp] + Malonyl-[acyl-carrier protein] => 3-Oxododecanoyl-[acp]. Decanoyl-[acp] + Malonyl-[acyl-carrier protein] <=> 3-Oxododecanoyl-[acp] + CO2 + Acyl-carrier protein (R04963, EC 2.3.1.179). Catalysed by 3-oxoacyl-[acyl-carrier-protein] synthase II: ADJ70_07935.
Step 18: 3-Oxododecanoyl-[acp] => (3R)-3-Hydroxydodecanoyl-[acyl-carrier protein]. (3R)-3-Hydroxydodecanoyl-[acyl-carrier protein] + NADP+ <=> 3-Oxododecanoyl-[acp] + NADPH + H+ (R04964, EC 1.1.1.100). Catalysed by 3-oxoacyl-[acyl-carrier protein] reductase: ADJ70_07930.
Step 19: (3R)-3-Hydroxydodecanoyl-[acyl-carrier protein] => trans-Dodec-2-enoyl-[acp]. (3R)-3-Hydroxydodecanoyl-[acyl-carrier protein] <=> trans-Dodec-2-enoyl-[acp] + H2O (R04965, EC 4.2.1.59). Catalysed by 3-hydroxyacyl-[acyl-carrier-protein] dehydratase: ADJ70_07945.
Step 20: trans-Dodec-2-enoyl-[acp] => Dodecanoyl-[acyl-carrier protein]. Dodecanoyl-[acyl-carrier protein] + NAD+ <=> trans-Dodec-2-enoyl-[acp] + NADH + H+ (R04724, EC 1.3.1.9). Catalysed by enoyl-[acyl-carrier protein] reductase II: ADJ70_07920.
Step 21: Dodecanoyl-[acyl-carrier protein] + Malonyl-[acyl-carrier protein] => 3-Oxotetradecanoyl-[acp]. Dodecanoyl-[acyl-carrier protein] + Malonyl-[acyl-carrier protein] <=> 3-Oxotetradecanoyl-[acp] + CO2 + Acyl-carrier protein (R04726, EC 2.3.1.179). Catalysed by 3-oxoacyl-[acyl-carrier-protein] synthase II: ADJ70_07935.
Step 22: 3-Oxotetradecanoyl-[acp] => (3R)-3-Hydroxytetradecanoyl-[acyl-carrier protein]. (3R)-3-Hydroxytetradecanoyl-[acyl-carrier protein] + NADP+ <=> 3-Oxotetradecanoyl-[acp] + NADPH + H+ (R04566, EC 1.1.1.100). Catalysed by 3-oxoacyl-[acyl-carrier protein] reductase: ADJ70_07930.
Step 23: (3R)-3-Hydroxytetradecanoyl-[acyl-carrier protein] => trans-Tetradec-2-enoyl-[acp]. (3R)-3-Hydroxytetradecanoyl-[acyl-carrier protein] <=> trans-Tetradec-2-enoyl-[acp] + H2O (R04568, EC 4.2.1.59). Catalysed by 3-hydroxyacyl-[acyl-carrier-protein] dehydratase: ADJ70_07945.
Step 24: trans-Tetradec-2-enoyl-[acp] => Tetradecanoyl-[acp]. Tetradecanoyl-[acp] + NAD+ <=> trans-Tetradec-2-enoyl-[acp] + NADH + H+ (R04966, EC 1.3.1.9). Catalysed by enoyl-[acyl-carrier protein] reductase II: ADJ70_07920.
Step 25: Tetradecanoyl-[acp] + Malonyl-[acyl-carrier protein] => 3-Oxohexadecanoyl-[acp]. Tetradecanoyl-[acp] + Malonyl-[acyl-carrier protein] <=> 3-Oxohexadecanoyl-[acp] + CO2 + Acyl-carrier protein (R04968, EC 2.3.1.179). Catalysed by 3-oxoacyl-[acyl-carrier-protein] synthase II: ADJ70_07935.
Step 26: 3-Oxohexadecanoyl-[acp] => (3R)-3-Hydroxypalmitoyl-[acyl-carrier protein]. (3R)-3-Hydroxypalmitoyl-[acyl-carrier protein] + NADP+ <=> 3-Oxohexadecanoyl-[acp] + NADPH + H+ (R04543, EC 1.1.1.100). Catalysed by 3-oxoacyl-[acyl-carrier protein] reductase: ADJ70_07930.
Step 27: (3R)-3-Hydroxypalmitoyl-[acyl-carrier protein] => trans-Hexadec-2-enoyl-[acp]. (3R)-3-Hydroxypalmitoyl-[acyl-carrier protein] <=> trans-Hexadec-2-enoyl-[acp] + H2O (R04544, EC 4.2.1.59). Catalysed by 3-hydroxyacyl-[acyl-carrier-protein] dehydratase: ADJ70_07945.
Step 28: trans-Hexadec-2-enoyl-[acp] => Hexadecanoyl-[acp]. Hexadecanoyl-[acp] + NAD+ <=> trans-Hexadec-2-enoyl-[acp] + NADH + H+ (R04969, EC 1.3.1.9). Catalysed by enoyl-[acyl-carrier protein] reductase II: ADJ70_07920.

Fatty acid biosynthesis, initiation (module M00082, partly present):
Step 1: Acetyl-CoA => Malonyl-CoA. ATP + Acetyl-CoA + HCO3- <=> ADP + Orthophosphate + Malonyl-CoA (R00742, EC 6.4.1.2). Catalysed by acetyl-CoA carboxylase, biotin carboxylase subunit: ADJ70_07950; acetyl-CoA carboxylase biotin carboxyl carrier protein: ADJ70_07940.
Step 2: Malonyl-CoA => Malonyl-[acyl-carrier protein]. Malonyl-CoA + Acyl-carrier protein <=> CoA + Malonyl-[acyl-carrier protein] (R01626, EC 2.3.1.39). Catalysed by [acyl-carrier-protein] S-malonyltransferase: ADJ70_07925.
Step 3: From the substrate of step 1: Acetyl-CoA => Acetyl-[acyl-carrier protein]. Reaction R01624. No gene is listed for this step.
Step 4: Acetyl-[acyl-carrier protein] + Malonyl-[acyl-carrier protein] => Acetoacetyl-[acp]. Reaction R04355 (ADJ70_07935), as in step 1 of module M00083.
* Alternative to steps 3-4: Acetyl-CoA + Malonyl-[acyl-carrier protein] => Acetoacetyl-[acp]. Acetyl-CoA + Malonyl-[acyl-carrier protein] <=> Acetoacetyl-[acp] + CoA + CO2 (R10707, EC 2.3.1.180). Catalysed by 3-oxoacyl-[acyl-carrier-protein] synthase III: ADJ70_07910.

Further reactions:
* (S)-3-Hydroxyhexadecanoyl-CoA <=> 3-Oxopalmitoyl-CoA. (S)-3-Hydroxyhexadecanoyl-CoA + NAD+ <=> 3-Oxopalmitoyl-CoA + NADH + H+ (R04737, EC 1.1.1.35). Catalysed by 3-hydroxyacyl-CoA dehydrogenase: ADJ70_07400.
* (S)-3-Hydroxytetradecanoyl-CoA <=> 3-Oxotetradecanoyl-CoA. (S)-3-Hydroxytetradecanoyl-CoA + NAD+ <=> 3-Oxotetradecanoyl-CoA + NADH (R04739, EC 1.1.1.35). Catalysed by 3-hydroxyacyl-CoA dehydrogenase: ADJ70_07400.
* (S)-3-Hydroxydodecanoyl-CoA <=> 3-Oxododecanoyl-CoA. (S)-3-Hydroxydodecanoyl-CoA + NAD+ <=> 3-Oxododecanoyl-CoA + NADH + H+ (R04741, EC 1.1.1.35). Catalysed by 3-hydroxyacyl-CoA dehydrogenase: ADJ70_07400.
* (S)-Hydroxydecanoyl-CoA <=> 3-Oxodecanoyl-CoA. (S)-Hydroxydecanoyl-CoA + NAD+ <=> 3-Oxodecanoyl-CoA + NADH + H+ (R04743, EC 1.1.1.35). Catalysed by 3-hydroxyacyl-CoA dehydrogenase: ADJ70_07400.
* (S)-3-Hydroxyoctanoyl-CoA <=> 3-Oxooctanoyl-CoA. (S)-3-Hydroxyoctanoyl-CoA + NAD+ <=> 3-Oxooctanoyl-CoA + NADH + H+ (R04745, EC 1.1.1.35). Catalysed by 3-hydroxyacyl-CoA dehydrogenase: ADJ70_07400.
* (S)-Hydroxyhexanoyl-CoA <=> 3-Oxohexanoyl-CoA. (S)-Hydroxyhexanoyl-CoA + NAD+ <=> 3-Oxohexanoyl-CoA + NADH + H+ (R04748, EC 1.1.1.35). Catalysed by 3-hydroxyacyl-CoA dehydrogenase: ADJ70_07400.
* 3-Oxohexanoyl-CoA <=> Butanoyl-CoA + Acetyl-CoA. Acetyl-CoA + Butanoyl-CoA <=> CoA + 3-Oxohexanoyl-CoA (R01177, EC 2.3.1.9). Catalysed by acetyl-CoA C-acetyltransferase: ADJ70_09895.
* (S)-3-Hydroxybutanoyl-CoA <=> Acetoacetyl-CoA. (S)-3-Hydroxybutanoyl-CoA + NAD+ <=> Acetoacetyl-CoA + NADH + H+ (R01975, EC 1.1.1.35). Catalysed by 3-hydroxyacyl-CoA dehydrogenase: ADJ70_07400.
* Acetoacetyl-CoA <=> Acetyl-CoA. 2 Acetyl-CoA <=> CoA + Acetoacetyl-CoA (R00238, EC 2.3.1.9). Catalysed by acetyl-CoA C-acetyltransferase: ADJ70_09895.
* Hexadecanoyl-[acp] => 3-Oxostearoyl-[acp]. Hexadecanoyl-[acp] + Malonyl-[acyl-carrier protein] <=> 3-Oxostearoyl-[acp] + Acyl-carrier protein + CO2 (R07762, EC 2.3.1.179). Catalysed by 3-oxoacyl-[acyl-carrier-protein] synthase II: ADJ70_07935.
* 3-Oxostearoyl-[acp] => (3R)-3-Hydroxyoctadecanoyl-[acyl-carrier protein]. 3-Oxostearoyl-[acp] + NADPH + H+ <=> (3R)-3-Hydroxyoctadecanoyl-[acyl-carrier protein] + NADP+ (R07763, EC 1.1.1.100). Catalysed by 3-oxoacyl-[acyl-carrier protein] reductase: ADJ70_07930.
* (3R)-3-Hydroxyoctadecanoyl-[acyl-carrier protein] => (2E)-Octadecenoyl-[acp]. (3R)-3-Hydroxyoctadecanoyl-[acyl-carrier protein] <=> (2E)-Octadecenoyl-[acp] + H2O (R07764, EC 2.3.1.-, 4.2.1.-). Catalysed by 3-hydroxyacyl-[acyl-carrier-protein] dehydratase: ADJ70_07945.
* (2E)-Octadecenoyl-[acp] => Octadecanoyl-[acyl-carrier protein]. (2E)-Octadecenoyl-[acp] + NADH + H+ <=> Octadecanoyl-[acyl-carrier protein] + NAD+ (R07765, EC 1.3.1.9). Catalysed by enoyl-[acyl-carrier protein] reductase II: ADJ70_07920.

Modules complete in this genome:
* Fatty acid biosynthesis, elongation (M00083)
